output_orthofinder_from_IAI1 (PaulineGHG/aucomana), a genome-scale metabolic model of an organism or community that the file does not name: subsystems with one or two reactions (part 6 of 6)

ubiquinol-10 biosynthesis (prokaryotic)
- H+ + 4-hydroxy-3-decaprenylbenzoate => 2-decaprenylphenol + CO2 in the cytosol. 3-octaprenyl-4-hydroxybenzoate decarboxylase, encoded by UTI89_C4428.

plastoquinol-9 biosynthesis II
- 4-hydroxy-3-nonaprenylbenzoate + H+ => 2-nonaprenylphenol + CO2 in the cytosol. 3-octaprenyl-4-hydroxybenzoate decarboxylase, encoded by UTI89_C4428.

ubiquinol-9 biosynthesis (prokaryotic)
- 4-hydroxy-3-nonaprenylbenzoate + H+ => 2-nonaprenylphenol + CO2 in the cytosol. 3-octaprenyl-4-hydroxybenzoate decarboxylase, encoded by UTI89_C4428.

dibenzothiophene desulfurization
- FMN + NADH + 2 H+ => FMNH2 + NAD+ in the cytosol. 4-hydroxyphenylacetate 3-monooxygenase small component, Flavin:NADH reductase, encoded by (UTI89_C1070) or (UTI89_C4429).

stearate biosynthesis I (animals and fungi)
- palmitate + coenzyme A + ATP => palmitoyl-CoA + diphosphate + AMP in the cytosol. acyl-CoA synthetase (long-chain-fatty-acid--CoA ligase), encoded by UTI89_C1999.

ceramide and sphingolipid recycling and degradation (yeast)
- palmitate + coenzyme A + ATP => palmitoyl-CoA + diphosphate + AMP in the cytosol. acyl-CoA synthetase (long-chain-fatty-acid--CoA ligase), encoded by UTI89_C1999.

sphingosine and sphingosine-1-phosphate metabolism
- palmitate + coenzyme A + ATP => palmitoyl-CoA + diphosphate + AMP in the cytosol. acyl-CoA synthetase (long-chain-fatty-acid--CoA ligase), encoded by UTI89_C1999.

linoleate biosynthesis II (animals)
- oleate + coenzyme A + ATP => oleoyl-CoA + AMP + diphosphate in the cytosol. acyl-CoA synthetase (long-chain-fatty-acid--CoA ligase), encoded by UTI89_C1999.

oleate biosynthesis I (plants)
- oleate + coenzyme A + ATP => oleoyl-CoA + AMP + diphosphate in the cytosol. acyl-CoA synthetase (long-chain-fatty-acid--CoA ligase), encoded by UTI89_C1999.

dimethylsulfoniopropanoate biosynthesis I (Wollastonia)
- H2O + NAD+ + dimethyl(3-oxopropyl)sulfanium => dimethylsulfoniopropanoate + NADH + 2 H+ in the cytosol. betaine aldehyde dehydrogenase, NAD-dependent, encoded by UTI89_C0341.

dimethylsulfoniopropanoate biosynthesis II (Spartina)
- H2O + NAD+ + dimethyl(3-oxopropyl)sulfanium => dimethylsulfoniopropanoate + NADH + 2 H+ in the cytosol. betaine aldehyde dehydrogenase, NAD-dependent, encoded by UTI89_C0341.

arsenic detoxification (plants)
- arsenate + glutathione + a glutaredoxin dithiol + 2 H+ => arsenous acid + a [glutaredoxin]-glutathione disulfide + H2O in the cytosol. arsenate reductase, encoded by UTI89_C4021.

arsenic detoxification (yeast)
- arsenate + glutathione + a glutaredoxin dithiol + 2 H+ => arsenous acid + a [glutaredoxin]-glutathione disulfide + H2O in the cytosol. arsenate reductase, encoded by UTI89_C4021.

arsenate detoxification III
- arsenate + glutathione + a glutaredoxin dithiol + 2 H+ => arsenous acid + a [glutaredoxin]-glutathione disulfide + H2O in the cytosol. arsenate reductase, encoded by UTI89_C4021.

3,5-dichlorocatechol degradation
- 2-chloro-cis-dienelactone + H2O => H+ + 2-chloromaleylacetate in the cytosol. putative enzyme, encoded by UTI89_C3421.

3-chlorocatechol degradation I (ortho)
- trans-dienelactone + H2O => H+ + 2-maleylacetate in the cytosol. putative enzyme, encoded by UTI89_C3421.

4,5-dichlorocatechol degradation
- 5-chloro-trans-dienelactone + H2O => 5-chloromaleylacetate + H+ in the cytosol. putative enzyme, encoded by UTI89_C3421.

3,4,6-trichlorocatechol degradation
- 2,5-dichloro-trans-dienelactone + H2O => 2,5-dichloromaleylacetate + H+ in the cytosol. putative enzyme, encoded by UTI89_C3421.

spermine and spermidine degradation I
- acetyl-CoA + spermine => coenzyme A + H+ + N1-acetylspermine in the cytosol. spermidine N1-acetyltransferase, encoded by UTI89_C1771.
- acetyl-CoA + spermidine => N1-acetylspermidine + H+ + coenzyme A in the cytosol. spermidine N1-acetyltransferase, encoded by UTI89_C1771.

queuosine biosynthesis III (queuosine salvage)
- a guanine34 in tRNA + preQ1 => a 7-aminomethyl-7-deazaguanosine34 in tRNA + guanine in the cytosol. tRNA-guanine transglycosylase, encoded by UTI89_C0428.
- S-adenosyl-L-methionine + a 7-aminomethyl-7-deazaguanosine34 in tRNA => an epoxyqueuosine34 in tRNA + adenine + L-methionine + H+ in the cytosol. S-adenosylmethionine:tRNA ribosyltransferase-isomerase, encoded by UTI89_C0427.

polymyxin resistance
- α-D-Kdo-(2→4)-α-D-Kdo-(2→6)-lipid A (E. coli) + 4-amino-4-deoxy-α-L-arabinopyranosyl ditrans,octacis-undecaprenyl phosphate => 4'-α-L-Ara4N-α-Kdo-(2→4)-α-Kdo-(2→6)-[P4'-α-L-ara4N]-lipid A + di-trans,octa-cis-undecaprenyl phosphate in the cytosol. 4-amino-4-deoxy-L-arabinose transferase, encoded by UTI89_C2539.
- UDP-4-deoxy-4-formamido-β-L-arabinopyranose + di-trans,octa-cis-undecaprenyl phosphate => 4-deoxy-4-formamido-α-L-arabinopyranosyl ditrans,octacis-undecaprenyl phosphate + UDP in the cytosol. undecaprenyl phosphate-L-Ara4FN transferase, encoded by UTI89_C2536.

DIBOA-glucoside biosynthesis
- (1S,2R)-1-C-(indol-3-yl)glycerol 3-phosphate <=> indole + D-glyceraldehyde 3-phosphate in the cytosol. tryptophan synthase, encoded by (UTI89_C1530) or (UTI89_C1529).

guanylyl molybdenum cofactor biosynthesis
- MoO2-molybdopterin cofactor + GTP + H+ => guanylyl molybdenum cofactor + diphosphate in the cytosol. molybdopterin-guanine dinucleotide biosynthesis protein B, encoded by (UTI89_C4444) or (UTI89_C4443).

taurine degradation IV
- taurine + 2-oxoglutarate + dioxygen => H+ + sulfite + 2-aminoacetaldehyde + succinate + CO2 in the cytosol. taurine dioxygenase, 2-oxoglutarate-dependent, encoded by UTI89_C0387.

tRNA-uridine 2-thiolation (yeast mitochondria)
- L-cysteine + an [L-cysteine desulfurase]-L-cysteine => L-alanine + an [L-cysteine desulfurase]-S-sulfanyl-L-cysteine in the cytosol. cysteine desulfurase (tRNA sulfurtransferase), PLP-dependent, encoded by UTI89_C2852.

tRNA-uridine 2-thiolation (thermophilic bacteria)
- L-cysteine + an [L-cysteine desulfurase]-L-cysteine => L-alanine + an [L-cysteine desulfurase]-S-sulfanyl-L-cysteine in the cytosol. cysteine desulfurase (tRNA sulfurtransferase), PLP-dependent, encoded by UTI89_C2852.

tRNA-uridine 2-thiolation (cytoplasmic)
- L-cysteine + an [L-cysteine desulfurase]-L-cysteine => L-alanine + an [L-cysteine desulfurase]-S-sulfanyl-L-cysteine in the cytosol. cysteine desulfurase (tRNA sulfurtransferase), PLP-dependent, encoded by UTI89_C2852.

L-alanine biosynthesis III
- L-cysteine + an [L-cysteine desulfurase]-L-cysteine => L-alanine + an [L-cysteine desulfurase]-S-sulfanyl-L-cysteine in the cytosol. cysteine desulfurase (tRNA sulfurtransferase), PLP-dependent, encoded by UTI89_C2852.

tRNA-uridine 2-thiolation (mammalian mitochondria)
- L-cysteine + an [L-cysteine desulfurase]-L-cysteine => L-alanine + an [L-cysteine desulfurase]-S-sulfanyl-L-cysteine in the cytosol. cysteine desulfurase (tRNA sulfurtransferase), PLP-dependent, encoded by UTI89_C2852.

methanol oxidation to carbon dioxide
- formate + an oxidized hydrogenase 3 => CO2 + a reduced hydrogenase 3 in the cytosol. hydrogenase 3, Fe-S subunit, encoded by (UTI89_C3087) or (UTI89_C3083).

nitrate reduction VIII (dissimilatory)
- nitrate [cytosol] + 2 H+ [cytosol] + a menaquinol [cytosol] => nitrite [cytosol] + H2O [cytosol] + a menaquinone [cytosol] + 2 H+ [extracellular]. nitrate reductase 2 (NRZ), encoded by (UTI89_C1685) or (UTI89_C1686) or (UTI89_C1684) or (UTI89_C1422) or (UTI89_C1421) or (UTI89_C1683) or (UTI89_C1424) or (UTI89_C2484) or (UTI89_C1423).

hydrogen oxidation I (aerobic)
- H2 + an oxidized unknown electron carrier <=> a reduced unknown two electron carrier in the cytosol. hydrogenase 1, encoded by (UTI89_C1041) or (UTI89_C1040).

GDP-D-glycero-alpha-D-manno-heptose biosynthesis
- D-sedoheptulose 7-phosphate => D-glycero-D-manno-heptose 7-phosphate in the cytosol. D-sedoheptulose 7-phosphate isomerase, encoded by UTI89_C0262.

candicidin biosynthesis
- acetyl-CoA + a [carboxyl-carrier protein dimer]-N6-carboxybiotinyl-L-lysine => malonyl-CoA + a [biotin carboxyl-carrier-protein dimer]-N6-biotinyl-L-lysine in the cytosol. acetyl-CoA carboxylase, beta (carboxyltranferase) subunit, encoded by (UTI89_C2601) or (UTI89_C0200) or (UTI89_C2604).

lipoate biosynthesis and incorporation II
- a [lipoyl-carrier protein]-L-lysine + octanoate + ATP => a [lipoyl-carrier protein] N6-octanoyl-L-lysine + AMP + diphosphate + H+ in the cytosol. lipoate-protein ligase A, encoded by UTI89_C5157.
- 2 S-adenosyl-L-methionine + an [Fe-S] cluster scaffold protein carrying a [4Fe-4S]+2 cluster + 6 H+ + a [lipoyl-carrier protein] N6-octanoyl-L-lysine + 2 a reduced ferredoxin [iron-sulfur] cluster => 2 5'-deoxyadenosine + 2 L-methionine + an [Fe-S] cluster scaffold protein + 2 S2- + 4 Fe2+ + 2 an oxidized ferredoxin [iron-sulfur] cluster + a [lipoyl-carrier protein]-N6-[(R)-dihydrolipoyl]-L-lysine in the cytosol. lipoate synthase, encoded by UTI89_C0631.

cyanate degradation
- hydrogencarbonate + H+ <=> CO2 + H2O in the cytosol. carbonic anhydrase, encoded by UTI89_C0139.

hydrogen to trimethylamine N-oxide electron transfer
- a menaquinone [cytosol] + 2 H+ [cytosol] + H2 [extracellular] <=> a menaquinol [cytosol] + 2 H+ [extracellular]. hydrogen:menaquinone oxidoreductase, encoded by (UTI89_C3418) or (UTI89_C3416) or (UTI89_C3419) or (UTI89_C3417).
- trimethylamine N-oxide [extracellular] + H+ [extracellular] + a menaquinol [cytosol] => H2O [extracellular] + trimethylamine [extracellular] + a menaquinone [cytosol]. Trimethylamine-N-oxide reductase (menaquinone), encoded by (UTI89_C1061) or (UTI89_C1060).

glycerol-3-phosphate to cytochrome bo oxidase electron transfer
- a ubiquinone + sn-glycerol 3-phosphate => an ubiquinol + glycerone phosphate in the cytosol. sn-glycerol 3-phosphate:ubiquinone oxidoreductase, encoded by (UTI89_C2523) or (UTI89_C2522) or (UTI89_C2521) or (UTI89_C3926).

NADH to trimethylamine N-oxide electron transfer
- trimethylamine N-oxide [extracellular] + H+ [extracellular] + a menaquinol [cytosol] => H2O [extracellular] + trimethylamine [extracellular] + a menaquinone [cytosol]. Trimethylamine-N-oxide reductase (menaquinone), encoded by (UTI89_C1061) or (UTI89_C1060).

succinate to cytochrome bd oxidase electron transfer
- 2 an ubiquinol [cytosol] + dioxygen [cytosol] + 4 H+ [cytosol] => 2 a ubiquinone [cytosol] + 4 H+ [extracellular] + 2 H2O [cytosol]. cytochrome d terminal oxidase, encoded by (UTI89_C0727) or (UTI89_C1046) or (UTI89_C3663) or (UTI89_C1047) or (UTI89_C0729).
- a ubiquinone + succinate => an ubiquinol + fumarate in the cytosol. fumarate reductase (anaerobic), encoded by (UTI89_C4754) or (UTI89_C0720) or (UTI89_C4753) or (UTI89_C0719).

NADH to cytochrome bd oxidase electron transfer II
- 2 an ubiquinol [cytosol] + dioxygen [cytosol] + 4 H+ [cytosol] => 2 a ubiquinone [cytosol] + 4 H+ [extracellular] + 2 H2O [cytosol]. cytochrome d terminal oxidase, encoded by (UTI89_C0727) or (UTI89_C1046) or (UTI89_C3663) or (UTI89_C1047) or (UTI89_C0729).

oleate beta-oxidation (thioesterase-dependent, yeast)
- (2E,5Z)-tetradecenoyl-CoA <=> (3E,5Z)-tetradeca-3,5-dienoyl-CoA in the cytosol. fused enoyl-CoA hydratase and epimerase and isomerase; 3-hydroxyacyl-CoA dehydrogenase, encoded by (UTI89_C4431) or (UTI89_C2625).
- (3E,5Z)-tetradeca-3,5-dienoyl-CoA + H2O => H+ + (3E,5Z)-tetradecadienoate + coenzyme A in the cytosol. acyl-CoA thioesterase II, encoded by (UTI89_C0480) or (UTI89_C0732).

pseudouridine degradation
- D-ribofuranose 5-phosphate + uracil <=> pseudouridine 5'-phosphate + H2O in the cytosol. 16S rRNA pseudouridylate 516 synthase, encoded by (UTI89_C3161) or (UTI89_C2927) or (UTI89_C1537) or (UTI89_C4590) or (UTI89_C0063) or (UTI89_C3596) or (UTI89_C2460) or (UTI89_C1264) or (UTI89_C1211) or (UTI89_C2603) or (UTI89_C3116).

cis-zeatin biosynthesis
- an adenosine37 in tRNA + prenyl diphosphate => N6-(3-methylbut-2-en-1-yl)-adenosine37 in tRNA + diphosphate in the cytosol. delta(2)-isopentenylpyrophosphate tRNA-adenosine transferase, encoded by UTI89_C4771.

glucose degradation (oxidative)
- a ubiquinone [cytosol] + D-glucopyranose [extracellular] => an ubiquinol [cytosol] + D-glucono-1,5-lactone [extracellular]. PQQ-dependent aldose sugar dehydrogenase precursor (asd), encoded by (UTI89_C0840) or (UTI89_C0137).

alkylnitronates degradation
- nitrite + 3 NAD(P)H + 5 H+ => ammonium + 3 NAD(P)+ + 2 H2O in the cytosol. nitrite reductase, encoded by (UTI89_C3869) or (UTI89_C3870).

5'-deoxyadenosine degradation II
- 5'-deoxyadenosine + H2O => 5-deoxy-D-ribose + adenine in the cytosol. 5'-methylthioadenosine/S-adenosylhomocysteine nucleosidase, encoded by UTI89_C0175.

methylphosphonate degradation I
- S-adenosyl-L-methionine + α-D-ribose-1-methylphosphonate 5-phosphate + a reduced unknown two electron carrier => 5-phospho-α-D-ribose 1,2-cyclic phosphate + methane + 5'-deoxyadenosine + H+ + L-methionine + an oxidized unknown electron carrier in the cytosol. carbon-phosphorus lyase complex, encoded by (UTI89_C4690) or (UTI89_C4693) or (UTI89_C4691) or (UTI89_C4692) or (UTI89_C4696) or (UTI89_C4694) or (UTI89_C4695).
- 5-phospho-α-D-ribose 1,2-cyclic phosphate + H2O => H+ + α-D-ribose 1,5-bisphosphate in the cytosol. phosphoribosyl 1,2-cyclic phosphodiesterase, encoded by UTI89_C4687.

methylphosphonate degradation II
- S-adenosyl-L-methionine + α-D-ribose-1-methylphosphonate 5-phosphate + a reduced unknown two electron carrier => 5-phospho-α-D-ribose 1,2-cyclic phosphate + methane + 5'-deoxyadenosine + H+ + L-methionine + an oxidized unknown electron carrier in the cytosol. carbon-phosphorus lyase complex, encoded by (UTI89_C4690) or (UTI89_C4693) or (UTI89_C4691) or (UTI89_C4692) or (UTI89_C4696) or (UTI89_C4694) or (UTI89_C4695).

chitobiose degradation
- N-monoacetylchitobiose 6'-phosphate + H2O => N-acetyl-D-glucosamine 6-phosphate + D-glucosamine in the cytosol. putative 6-phospho-beta-glucosidase, encoded by (UTI89_C3287) or (UTI89_C3078) or (UTI89_C1927) or (UTI89_C1752) or (UTI89_C4272).

proline to cytochrome bo oxidase electron transfer
- a ubiquinone + L-proline => an ubiquinol + H+ + (S)-1-pyrroline-5-carboxylate in the cytosol. fused DNA-binding transcriptional regulator; proline dehydrogenase; pyrroline-5-carboxylate dehydrogenase, encoded by UTI89_C1077.

glutathione-glutaredoxin redox reactions
- a protein with a disulfide bond + a glutaredoxin dithiol => a protein with reduced L-cysteine residues + an oxidized glutaredoxin in the cytosol. glutaredoxin 3, encoded by (UTI89_C4152) or (UTI89_C1189) or (UTI89_C0852).

caffeine degradation III (bacteria, via demethylation)
- xanthine + H2O + NAD+ <=> urate + NADH + H+ in the cytosol. xanthine dehydrogenase, encoded by (UTI89_C3251) or (UTI89_C3252).

theophylline degradation
- xanthine + H2O + NAD+ <=> urate + NADH + H+ in the cytosol. xanthine dehydrogenase, encoded by (UTI89_C3251) or (UTI89_C3252).

lipoate biosynthesis and incorporation III (Bacillus)
- 2 S-adenosyl-L-methionine + an [Fe-S] cluster scaffold protein carrying a [4Fe-4S]+2 cluster + 6 H+ + a [lipoyl-carrier protein] N6-octanoyl-L-lysine + 2 a reduced ferredoxin [iron-sulfur] cluster => 2 5'-deoxyadenosine + 2 L-methionine + an [Fe-S] cluster scaffold protein + 2 S2- + 4 Fe2+ + 2 an oxidized ferredoxin [iron-sulfur] cluster + a [lipoyl-carrier protein]-N6-[(R)-dihydrolipoyl]-L-lysine in the cytosol. lipoate synthase, encoded by UTI89_C0631.

lipoate biosynthesis and incorporation I
- 2 S-adenosyl-L-methionine + an [Fe-S] cluster scaffold protein carrying a [4Fe-4S]+2 cluster + 6 H+ + a [lipoyl-carrier protein] N6-octanoyl-L-lysine + 2 a reduced ferredoxin [iron-sulfur] cluster => 2 5'-deoxyadenosine + 2 L-methionine + an [Fe-S] cluster scaffold protein + 2 S2- + 4 Fe2+ + 2 an oxidized ferredoxin [iron-sulfur] cluster + a [lipoyl-carrier protein]-N6-[(R)-dihydrolipoyl]-L-lysine in the cytosol. lipoate synthase, encoded by UTI89_C0631.

actinorhodin biosynthesis
- a 3,5,7,9,11,13,15-hepta-oxo-hexadecanoyl-[PKS-acp] + NADPH + H+ => 9-hydroxy-3,5,7,11,13,15-hexaoxohexadecanoyl-[PKS-acp] + NADP+ in the cytosol. putative oxidoreductase; similar to aldo/keto reductase, encoded by UTI89_C1967.

succinate to chytochrome c oxidase via cytochrome c6
- succinate [extracellular] + a plastoquinone [cytosol] => fumarate [extracellular] + a plastoquinol [cytosol]. fumarate reductase (anaerobic), encoded by (UTI89_C4754) or (UTI89_C0720) or (UTI89_C4753) or (UTI89_C0719).

succinate to plastoquinol oxidase
- succinate [extracellular] + a plastoquinone [cytosol] => fumarate [extracellular] + a plastoquinol [cytosol]. fumarate reductase (anaerobic), encoded by (UTI89_C4754) or (UTI89_C0720) or (UTI89_C4753) or (UTI89_C0719).

succinate to cytochrome c oxidase via plastocyanin
- succinate [extracellular] + a plastoquinone [cytosol] => fumarate [extracellular] + a plastoquinol [cytosol]. fumarate reductase (anaerobic), encoded by (UTI89_C4754) or (UTI89_C0720) or (UTI89_C4753) or (UTI89_C0719).

leukotriene biosynthesis
- leukotriene-C4 + a proteinogenic amino acid => an α-(γ-L-glutamyl)-L-amino acid + leukotriene-D4 in the cytosol. gamma-glutamyltranspeptidase, encoded by UTI89_C3954.

indole-3-acetate biosynthesis II
- (indol-3-yl)acetamide + H2O => (indol-3-yl)acetate + ammonium in the cytosol. putative synthetase/amidase, encoded by (UTI89_C0629) or (UTI89_C4786).
- L-tryptophan + 2-oxoglutarate <=> (indol-3-yl)pyruvate + L-glutamate in the cytosol. aspartate aminotransferase, PLP-dependent, encoded by UTI89_C1000.

indole-3-acetate biosynthesis III (bacteria)
- (indol-3-yl)acetamide + H2O => (indol-3-yl)acetate + ammonium in the cytosol. putative synthetase/amidase, encoded by (UTI89_C0629) or (UTI89_C4786).

indole-3-acetate biosynthesis IV (bacteria)
- (indol-3-yl)acetamide + H2O => (indol-3-yl)acetate + ammonium in the cytosol. putative synthetase/amidase, encoded by (UTI89_C0629) or (UTI89_C4786).

2'-deoxymugineic acid phytosiderophore biosynthesis
- ATP + H2O + L-methionine => S-adenosyl-L-methionine + phosphate + diphosphate in the cytosol. methionine adenosyltransferase 1, encoded by UTI89_C3331.

S-adenosyl-L-methionine biosynthesis
- ATP + H2O + L-methionine => S-adenosyl-L-methionine + phosphate + diphosphate in the cytosol. methionine adenosyltransferase 1, encoded by UTI89_C3331.

L-methionine degradation I (to L-homocysteine)
- ATP + H2O + L-methionine => S-adenosyl-L-methionine + phosphate + diphosphate in the cytosol. methionine adenosyltransferase 1, encoded by UTI89_C3331.

ethylene biosynthesis I (plants)
- ATP + H2O + L-methionine => S-adenosyl-L-methionine + phosphate + diphosphate in the cytosol. methionine adenosyltransferase 1, encoded by UTI89_C3331.

spermine biosynthesis
- S-adenosyl-L-methionine + H+ => CO2 + S-adenosyl 3-(methylsulfanyl)propylamine in the cytosol. S-adenosylmethionine decarboxylase, encoded by UTI89_C0133.

spermidine biosynthesis I
- S-adenosyl-L-methionine + H+ => CO2 + S-adenosyl 3-(methylsulfanyl)propylamine in the cytosol. S-adenosylmethionine decarboxylase, encoded by UTI89_C0133.
- putrescine + S-adenosyl 3-(methylsulfanyl)propylamine <=> H+ + spermidine + S-methyl-5'-thioadenosine in the cytosol. spermidine synthase (putrescine aminopropyltransferase), encoded by UTI89_C0134.

sedoheptulose bisphosphate bypass
- D-sedoheptulose 1,7-bisphosphate <=> glycerone phosphate + D-erythrose 4-phosphate in the cytosol. fructose-bisphosphate aldolase class I, encoded by (UTI89_C2371) or (UTI89_C3308).

D-cycloserine biosynthesis
- L-serine + acetyl-CoA => O-acetyl-L-serine + coenzyme A in the cytosol. serine acetyltransferase, encoded by UTI89_C4148.

N-3-oxalyl-L-2,3-diaminopropanoate biosynthesis
- L-serine + acetyl-CoA => O-acetyl-L-serine + coenzyme A in the cytosol. serine acetyltransferase, encoded by UTI89_C4148.

L-sorbose degradation
- D-sorbitol 6-phosphate + NAD+ <=> keto-D-fructose 6-phosphate + NADH + H+ in the cytosol. sorbitol-6-phosphate dehydrogenase, encoded by UTI89_C3067.

D-sorbitol degradation II
- D-sorbitol 6-phosphate + NAD+ <=> keto-D-fructose 6-phosphate + NADH + H+ in the cytosol. sorbitol-6-phosphate dehydrogenase, encoded by UTI89_C3067.

pyruvate fermentation to acetate VI
- succinate + coenzyme A + ATP <=> succinyl-CoA + ADP + phosphate in the cytosol. succinyl-CoA synthetase, encoded by (UTI89_C4634 and UTI89_C0723) or (UTI89_C0724 and UTI89_C4635).

succinate to cytochrome bo oxidase electron transfer
- a ubiquinone + succinate => an ubiquinol + fumarate in the cytosol. fumarate reductase (anaerobic), encoded by (UTI89_C4754) or (UTI89_C0720) or (UTI89_C4753) or (UTI89_C0719).

aerobic respiration II (cytochrome c) (yeast)
- a ubiquinone + succinate => an ubiquinol + fumarate in the cytosol. fumarate reductase (anaerobic), encoded by (UTI89_C4754) or (UTI89_C0720) or (UTI89_C4753) or (UTI89_C0719).

assimilatory sulfate reduction III
- H+ + ATP + sulfate <=> adenosine 5'-phosphosulfate + diphosphate in the cytosol. sulfate adenylyltransferase, encoded by (UTI89_C3123) or (UTI89_C3122).
- sulfite + 3 NADPH + 5 H+ => hydrogen sulfide + 3 H2O + 3 NADP+ in the cytosol. sulfite reductase, encoded by (UTI89_C3127) or (UTI89_C3128).

assimilatory sulfate reduction II
- H+ + ATP + sulfate <=> adenosine 5'-phosphosulfate + diphosphate in the cytosol. sulfate adenylyltransferase, encoded by (UTI89_C3123) or (UTI89_C3122).

sulfite oxidation III
- H+ + ATP + sulfate <=> adenosine 5'-phosphosulfate + diphosphate in the cytosol. sulfate adenylyltransferase, encoded by (UTI89_C3123) or (UTI89_C3122).

lactose and galactose degradation I
- D-tagatofuranose 1,6-bisphosphate => glycerone phosphate + D-glyceraldehyde 3-phosphate in the cytosol. D-tagatose 1,6-bisphosphate aldolase 2, encoded by (UTI89_C3568 and UTI89_C1100) or (UTI89_C4203 and UTI89_C2369 and UTI89_C4204 and UTI89_C3695) or (UTI89_C2368) or (UTI89_C3561).

thiamine salvage I
- thiamine + ATP => H+ + thiamine phosphate + ADP in the cytosol. thiamin kinase, encoded by UTI89_C1234.
- thiamine phosphate + ATP => thiamine diphosphate + ADP in the cytosol. thiamin-monophosphate kinase, encoded by UTI89_C0440.

thiamine diphosphate biosynthesis IV (eukaryotes)
- 4-methyl-5-(2-phosphooxyethyl)thiazole + 4-amino-2-methyl-5-(diphosphooxymethyl)pyrimidine + H+ => thiamine phosphate + diphosphate in the cytosol. thiamin phosphate synthase (thiamin phosphate pyrophosphorylase), encoded by UTI89_C3826.

acyl-CoA hydrolysis
- a 2,3,4-saturated fatty acyl CoA + H2O => a 2,3,4-saturated fatty acid + coenzyme A + H+ in the cytosol. acyl-CoA thioesterase II, encoded by (UTI89_C0480) or (UTI89_C0529) or (UTI89_C0732).

thioredoxin pathway
- an oxidized thioredoxin + NADPH + H+ => a reduced thioredoxin + NADP+ in the cytosol. thioredoxin reductase, FAD/NAD(P)-binding, encoded by UTI89_C0903.

thiosulfate disproportionation IV (rhodanese)
- thiosulfate + hydrogen cyanide => 2 H+ + sulfite + thiocyanate in the cytosol. thiosulfate:cyanide sulfurtransferase (rhodanese), encoded by (UTI89_C1578) or (UTI89_C3925).

L-threonine degradation V
- L-threonine => ammonium + 2-oxobutanoate in the cytosol. catabolic threonine dehydratase, PLP-dependent, encoded by (UTI89_C3547) or (UTI89_C3552) or (UTI89_C4328).

aminopropanol phosphate biosynthesis II
- L-threonine + NAD+ => L-2-amino-3-oxobutanoate + NADH + H+ in the cytosol. threonine 3-dehydrogenase, NAD(P)-binding, encoded by UTI89_C4162.

L-threonine degradation III (to methylglyoxal)
- L-threonine + NAD+ => L-2-amino-3-oxobutanoate + NADH + H+ in the cytosol. threonine 3-dehydrogenase, NAD(P)-binding, encoded by UTI89_C4162.

glycine biosynthesis IV
- L-threonine <=> glycine + acetaldehyde in the cytosol. L-allo-threonine aldolase, PLP-dependent, encoded by UTI89_C0873.

trehalose biosynthesis I
- UDP-α-D-glucose + D-glucopyranose 6-phosphate => α,α-trehalose 6-phosphate + UDP + H+ in the cytosol. trehalose-6-phosphate synthase, encoded by UTI89_C2097.
- α,α-trehalose 6-phosphate + H2O => α,α-trehalose + phosphate in the cytosol. trehalose-6-phosphate phosphatase, biosynthetic, encoded by UTI89_C2098.

trehalose biosynthesis III
- α,α-trehalose 6-phosphate + H2O => α,α-trehalose + phosphate in the cytosol. trehalose-6-phosphate phosphatase, biosynthetic, encoded by UTI89_C2098.

indole-3-acetate biosynthesis VI (bacteria)
- L-tryptophan + 2-oxoglutarate <=> (indol-3-yl)pyruvate + L-glutamate in the cytosol. aspartate aminotransferase, PLP-dependent, encoded by UTI89_C1000.

L-tryptophan degradation IV (via indole-3-lactate)
- L-tryptophan + 2-oxoglutarate <=> (indol-3-yl)pyruvate + L-glutamate in the cytosol. aspartate aminotransferase, PLP-dependent, encoded by UTI89_C1000.

L-tryptophan degradation XIII (Stickland reaction)
- L-tryptophan + 2-oxoglutarate <=> (indol-3-yl)pyruvate + L-glutamate in the cytosol. aspartate aminotransferase, PLP-dependent, encoded by UTI89_C1000.

L-tryptophan degradation VIII (to tryptophol)
- L-tryptophan + 2-oxoglutarate <=> (indol-3-yl)pyruvate + L-glutamate in the cytosol. aspartate aminotransferase, PLP-dependent, encoded by UTI89_C1000.

L-tyrosine degradation II
- L-tyrosine + 2-oxoglutarate <=> 3-(4-hydroxyphenyl)pyruvate + L-glutamate in the cytosol. aspartate aminotransferase, PLP-dependent, encoded by (UTI89_C4629) or (UTI89_C1000).

L-tyrosine degradation I
- L-tyrosine + 2-oxoglutarate <=> 3-(4-hydroxyphenyl)pyruvate + L-glutamate in the cytosol. aspartate aminotransferase, PLP-dependent, encoded by (UTI89_C4629) or (UTI89_C1000).

atromentin biosynthesis
- L-tyrosine + 2-oxoglutarate <=> 3-(4-hydroxyphenyl)pyruvate + L-glutamate in the cytosol. aspartate aminotransferase, PLP-dependent, encoded by (UTI89_C4629) or (UTI89_C1000).

L-tyrosine degradation III
- L-tyrosine + 2-oxoglutarate <=> 3-(4-hydroxyphenyl)pyruvate + L-glutamate in the cytosol. aspartate aminotransferase, PLP-dependent, encoded by (UTI89_C4629) or (UTI89_C1000).

4-hydroxyphenylpyruvate biosynthesis
- L-tyrosine + 2-oxoglutarate <=> 3-(4-hydroxyphenyl)pyruvate + L-glutamate in the cytosol. aspartate aminotransferase, PLP-dependent, encoded by (UTI89_C4629) or (UTI89_C1000).

L-tyrosine degradation V (Stickland reaction)
- L-tyrosine + 2-oxoglutarate <=> 3-(4-hydroxyphenyl)pyruvate + L-glutamate in the cytosol. aspartate aminotransferase, PLP-dependent, encoded by (UTI89_C4629) or (UTI89_C1000).

rosmarinic acid biosynthesis I
- L-tyrosine + 2-oxoglutarate <=> 3-(4-hydroxyphenyl)pyruvate + L-glutamate in the cytosol. aspartate aminotransferase, PLP-dependent, encoded by (UTI89_C4629) or (UTI89_C1000).

(S)-reticuline biosynthesis I
- L-tyrosine + 2-oxoglutarate <=> 3-(4-hydroxyphenyl)pyruvate + L-glutamate in the cytosol. aspartate aminotransferase, PLP-dependent, encoded by (UTI89_C4629) or (UTI89_C1000).

4-hydroxybenzoate biosynthesis I (eukaryotes)
- L-tyrosine + 2-oxoglutarate <=> 3-(4-hydroxyphenyl)pyruvate + L-glutamate in the cytosol. aspartate aminotransferase, PLP-dependent, encoded by (UTI89_C4629) or (UTI89_C1000).

L-tyrosine degradation IV (to 4-methylphenol)
- L-tyrosine + 2-oxoglutarate <=> 3-(4-hydroxyphenyl)pyruvate + L-glutamate in the cytosol. aspartate aminotransferase, PLP-dependent, encoded by (UTI89_C4629) or (UTI89_C1000).

UDP-alpha-D-xylose biosynthesis
- UDP-α-D-glucuronate + H+ => UDP-α-D-xylose + CO2 in the cytosol. fused UDP-L-Ara4N formyltransferase; UDP-GlcA C-4'-decarboxylase, encoded by UTI89_C2537.

teichuronic acid biosynthesis (B. subtilis 168)
- UDP-N-acetyl-α-D-glucosamine <=> UDP-N-acetyl-α-D-galactosamine in the cytosol. UDP-N-acetylglucosamine 4-epimerase (UDP-GlcNAc 4-epimerase), encoded by UTI89_C0756.
- UDP-α-D-glucose + 2 NAD+ + H2O => UDP-α-D-glucuronate + 2 NADH + 3 H+ in the cytosol. UDP-glucose 6-dehydrogenase, encoded by UTI89_C2301.

UDP-N-acetyl-D-galactosamine biosynthesis I
- UDP-N-acetyl-α-D-glucosamine <=> UDP-N-acetyl-α-D-galactosamine in the cytosol. UDP-N-acetylglucosamine 4-epimerase (UDP-GlcNAc 4-epimerase), encoded by UTI89_C0756.

UDP-N-acetyl-alpha-D-mannosaminouronate biosynthesis
- UDP-N-acetyl-α-D-glucosamine <=> UDP-N-acetyl-α-D-mannosamine in the cytosol. UDP-N-acetyl glucosamine-2-epimerase, encoded by UTI89_C4342.
- UDP-N-acetyl-α-D-mannosamine + 2 NAD+ + H2O => UDP-N-acetyl-α-D-mannosaminuronate + 2 NADH + 3 H+ in the cytosol. UDP-N-acetyl-D-mannosaminuronic acid dehydrogenase, encoded by UTI89_C4343.

Escherichia coli serotype O:85/Salmonella enterica serotype O:17 O antigen biosynthesis
- UDP-N-acetyl-α-D-glucosamine <=> UDP-N-acetyl-α-D-mannosamine in the cytosol. UDP-N-acetyl glucosamine-2-epimerase, encoded by UTI89_C4342.

poly(ribitol phosphate) wall teichoic acid biosynthesis I (B. subtilis)
- UDP-N-acetyl-α-D-glucosamine <=> UDP-N-acetyl-α-D-mannosamine in the cytosol. UDP-N-acetyl glucosamine-2-epimerase, encoded by UTI89_C4342.

poly(3-O-beta-D-glucopyranosyl-N-acetylgalactosamine 1-phosphate) wall teichoic acid biosynthesis
- UDP-N-acetyl-α-D-glucosamine <=> UDP-N-acetyl-α-D-mannosamine in the cytosol. UDP-N-acetyl glucosamine-2-epimerase, encoded by UTI89_C4342.

Escherichia coli serotype O:1B/Salmonella enterica serotype O:42 O antigen biosynthesis
- UDP-N-acetyl-α-D-glucosamine <=> UDP-N-acetyl-α-D-mannosamine in the cytosol. UDP-N-acetyl glucosamine-2-epimerase, encoded by UTI89_C4342.

Salmonella enterica serotype O:54 O antigen biosynthesis
- UDP-N-acetyl-α-D-glucosamine <=> UDP-N-acetyl-α-D-mannosamine in the cytosol. UDP-N-acetyl glucosamine-2-epimerase, encoded by UTI89_C4342.

poly(glycerol phosphate) wall teichoic acid biosynthesis
- UDP-N-acetyl-α-D-glucosamine <=> UDP-N-acetyl-α-D-mannosamine in the cytosol. UDP-N-acetyl glucosamine-2-epimerase, encoded by UTI89_C4342.

poly(ribitol phosphate) wall teichoic acid biosynthesis II (S. aureus)
- UDP-N-acetyl-α-D-glucosamine <=> UDP-N-acetyl-α-D-mannosamine in the cytosol. UDP-N-acetyl glucosamine-2-epimerase, encoded by UTI89_C4342.

mycolyl-arabinogalactan-peptidoglycan complex biosynthesis
- UDP-α-D-glucose <=> UDP-α-D-galactose in the cytosol. UDP-galactose-4-epimerase, encoded by (UTI89_C0756) or (UTI89_C0756).

UDP-alpha-D-galactose biosynthesis
- UDP-α-D-glucose <=> UDP-α-D-galactose in the cytosol. UDP-galactose-4-epimerase, encoded by (UTI89_C0756) or (UTI89_C0756).

colanic acid building blocks biosynthesis
- UDP-α-D-glucose <=> UDP-α-D-galactose in the cytosol. UDP-galactose-4-epimerase, encoded by (UTI89_C0756) or (UTI89_C0756).

superpathway of UDP-glucose-derived O-antigen building blocks biosynthesis
- UDP-α-D-glucose <=> UDP-α-D-galactose in the cytosol. UDP-galactose-4-epimerase, encoded by (UTI89_C0756) or (UTI89_C0756).

UDP-alpha-D-glucuronate biosynthesis (from UDP-glucose)
- UDP-α-D-glucose + 2 NAD+ + H2O => UDP-α-D-glucuronate + 2 NADH + 3 H+ in the cytosol. UDP-glucose 6-dehydrogenase, encoded by UTI89_C2301.

pyrimidine nucleobases salvage I
- 5-phospho-α-D-ribose 1-diphosphate + uracil => diphosphate + UMP in the cytosol. uracil phosphoribosyltransferase, encoded by UTI89_C2814.

allantoin degradation to glyoxylate II
- 2 H+ + H2O + (S)-ureidoglycolate => 2 ammonium + CO2 + glyoxylate in the cytosol. ureidoglycolate hydrolase, encoded by UTI89_C0534.

allantoin degradation to glyoxylate III
- (S)-ureidoglycolate => urea + glyoxylate in the cytosol. ureidoglycolate hydrolase, encoded by UTI89_C0534.

allantoin degradation to glyoxylate I
- (S)-ureidoglycolate => urea + glyoxylate in the cytosol. ureidoglycolate hydrolase, encoded by UTI89_C0534.

heme b biosynthesis IV (Gram-positive bacteria)
- uroporphyrinogen-III + 4 H+ => coproporphyrinogen III + 4 CO2 in the cytosol. uroporphyrinogen decarboxylase, encoded by UTI89_C3822.

xanthine and xanthosine salvage
- xanthosine + phosphate => xanthine + α-D-ribose-1-phosphate in the cytosol. purine-nucleoside phosphorylase, encoded by UTI89_C5155.
- xanthine + 5-phospho-α-D-ribose 1-diphosphate => XMP + diphosphate in the cytosol. guanine-hypoxanthine phosphoribosyltransferase, encoded by UTI89_C0278.

D-xylose degradation I
- D-xylose <=> D-xylulose in the cytosol. D-xylose isomerase, encoded by UTI89_C4106.
- D-xylulose + ATP => H+ + D-xylulose 5-phosphate + ADP in the cytosol. xylulokinase, encoded by UTI89_C4105.

D-arabitol degradation
- D-xylulose + ATP => H+ + D-xylulose 5-phosphate + ADP in the cytosol. xylulokinase, encoded by UTI89_C4105.

xylitol degradation
- D-xylulose + ATP => H+ + D-xylulose 5-phosphate + ADP in the cytosol. xylulokinase, encoded by UTI89_C4105.